Pathway: Metabolic pathways - Paenibacillus sp. 32O-W (part 6 of 7)
KEGG pathway pow01100
Organism: Paenibacillus sp. 32O-W (Prokaryotes > Bacteria > Bacilli > Paenibacillus)
Genes are placed on KEGG's reference pathway by orthology. The organism may not use every step.

[Further reactions]
* 2-Oxobutanoate <=> Propanoyl-CoA. 2 Oxidized ferredoxin + 2-Oxobutanoate + CoA <=> 2 Reduced ferredoxin + Propanoyl-CoA + CO2 + 2 H+ (R01199, EC 1.2.7.1). Catalysed by pyruvate ferredoxin oxidoreductase alpha subunit: IJ21_26380; pyruvate ferredoxin oxidoreductase gamma subunit: IJ21_26370.
* 2-Oxobutanoate <=> Propanoyl-CoA. 2-Oxobutanoate + CoA <=> Propanoyl-CoA + Formate (R06987, EC 2.3.1.54). Catalysed by formate C-acetyltransferase: IJ21_27280.
* 2-Oxobutanoate <=> 2-(alpha-Hydroxypropyl)thiamine diphosphate. 2-Oxobutanoate + Thiamin diphosphate <=> 2-(alpha-Hydroxypropyl)thiamine diphosphate + CO2 (R10996, EC 1.2.4.4). Catalysed by 2-oxoisovalerate dehydrogenase E1 component subunit alpha: IJ21_29900; 2-oxoisovalerate dehydrogenase E1 component subunit beta: IJ21_29890.
* 2-(alpha-Hydroxypropyl)thiamine diphosphate <=> Enzyme N6-(S-propyldihydrolipoyl)lysine. 2-(alpha-Hydroxypropyl)thiamine diphosphate + Enzyme N6-(lipoyl)lysine <=> Enzyme N6-(S-propyldihydrolipoyl)lysine + Thiamin diphosphate (R10997, EC 1.2.4.4). Catalysed by 2-oxoisovalerate dehydrogenase E1 component subunit alpha: IJ21_29900; 2-oxoisovalerate dehydrogenase E1 component subunit beta: IJ21_29890.
* (S)-3-Methyl-2-oxopentanoic acid <=> [Dihydrolipoyllysine-residue (2-methylpropanoyl)transferase] S-(2-methylbutanoyl)dihydrolipoyllysine. (S)-3-Methyl-2-oxopentanoic acid + Enzyme N6-(lipoyl)lysine <=> [Dihydrolipoyllysine-residue (2-methylpropanoyl)transferase] S-(2-methylbutanoyl)dihydrolipoyllysine + CO2 (R04225, EC 1.2.4.4). Catalysed by 2-oxoisovalerate dehydrogenase E1 component subunit alpha: IJ21_29900; 2-oxoisovalerate dehydrogenase E1 component subunit beta: IJ21_29890.
* (S)-2-Methylbutanoyl-CoA <=> [Dihydrolipoyllysine-residue (2-methylpropanoyl)transferase] S-(2-methylbutanoyl)dihydrolipoyllysine. (S)-2-Methylbutanoyl-CoA + Enzyme N6-(dihydrolipoyl)lysine <=> CoA + [Dihydrolipoyllysine-residue (2-methylpropanoyl)transferase] S-(2-methylbutanoyl)dihydrolipoyllysine (R03174, EC 2.3.1.168). Catalysed by 2-oxoisovalerate dehydrogenase E2 component (dihydrolipoyl transacylase): IJ21_29880.
* alpha-D-Glucose <=> D-Fructose (R00878, EC 5.3.1.5). Catalysed by xylose isomerase: IJ21_44270.
* D-Fructose <=> D-Fructose 6-phosphate. ATP + D-Fructose <=> ADP + D-Fructose 6-phosphate (R00760, EC 2.7.1.4). Catalysed by fructokinase: IJ21_31400.
* D-Fructose 1-phosphate <=> Glycerone phosphate. D-Fructose 1-phosphate <=> Glycerone phosphate + D-Glyceraldehyde (R02568, EC 4.1.2.13). Catalysed by fructose-bisphosphate aldolase, class II: IJ21_02090.
* alpha-D-Glucose <=> beta-D-Glucose (R01602, EC 5.1.3.3). Catalysed by aldose 1-epimerase: IJ21_30720.
* beta-D-Glucose <=> beta-D-Glucose 6-phosphate. ATP + beta-D-Glucose <=> ADP + beta-D-Glucose 6-phosphate (R01600, EC 2.7.1.2). Catalysed by glucokinase: IJ21_01390, IJ21_01700, IJ21_09270, IJ21_10580, IJ21_16940.
* alpha-D-Glucose <=> Dextrin. Dextrin + H2O <=> D-Glucose + Dextrin (R01791, EC 3.2.1.10). Catalysed by oligo-1,6-glucosidase: IJ21_09820.
* alpha-D-Glucose 6-phosphate <=> alpha-D-Glucose. Protein N(pi)-phospho-L-histidine + D-Glucose <=> Protein histidine + alpha-D-Glucose 6-phosphate (R02738, EC 2.7.1.199). Catalysed by glucose PTS system EIICBA or EIICB component: IJ21_20280.
* CTP <=> CMP. CTP + H2O <=> CMP + Diphosphate (R00515, EC 3.6.1.-). Catalysed by nucleoside triphosphate pyrophosphatase: IJ21_15820.
* Cytidine <=> Uridine. Cytidine + H2O <=> Uridine + Ammonia (R01878, EC 3.5.4.5). Catalysed by cytidine deaminase: IJ21_08800.
* Uracil <=> Cytosine. Cytosine + H2O <=> Uracil + Ammonia (R00974, EC 3.5.4.1). Catalysed by cytosine/creatinine deaminase: IJ21_43050.
* Cytidine <=> Cytosine. Cytidine + Orthophosphate <=> Cytosine + alpha-D-Ribose 1-phosphate (R02296, EC 2.4.2.2). Catalysed by pyrimidine-nucleoside phosphorylase: IJ21_08830; purine/pyrimidine-nucleoside phosphorylase: IJ21_41280.
* CDP <=> CMP. ATP + CMP <=> ADP + CDP (R00512, EC 2.7.4.25). Catalysed by CMP/dCMP kinase: IJ21_23470.
* dUDP <=> dUMP. ATP + dUMP <=> ADP + dUDP (R02098, EC 2.7.4.9). Catalysed by dTMP kinase: IJ21_03380.
* dUMP <=> dCMP. dCMP + H2O <=> dUMP + Ammonia (R01663, EC 3.5.4.12). Catalysed by dCMP deaminase: IJ21_18570.
* L-Serine <=> Dehydroalanine. L-Serine <=> Dehydroalanine + H2O (R00590, EC 4.3.1.17). Catalysed by L-serine dehydratase: IJ21_02330, IJ21_02340.
* L-Serine <=> 5,10-Methylenetetrahydromethanopterin. L-Serine + 5,6,7,8-Tetrahydromethanopterin <=> 5,10-Methylenetetrahydromethanopterin + Glycine + H2O (R09099, EC 2.1.2.1). Catalysed by glycine hydroxymethyltransferase: IJ21_05810.
* D-Glycerate <=> 2-Hydroxy-3-oxopropanoate. D-Glycerate + NAD+ <=> 2-Hydroxy-3-oxopropanoate + NADH + H+ (R01745, EC 1.1.1.60). Catalysed by 2-hydroxy-3-oxopropionate reductase: IJ21_27030.
* D-Glycerate <=> 2-Hydroxy-3-oxopropanoate. D-Glycerate + NADP+ <=> 2-Hydroxy-3-oxopropanoate + NADPH + H+ (R01747, EC 1.1.1.60). Catalysed by 2-hydroxy-3-oxopropionate reductase: IJ21_27030.
* Chitin <=> N-Acetyl-D-glucosamine. Chitin + H2O <=> N-Acetyl-D-glucosamine + Chitin (R01206, EC 3.2.1.14). Catalysed by chitinase: IJ21_47230.
* N-Acetyl-D-glucosamine <=> N-Acetyl-D-mannosamine (R01207, EC 5.1.3.8). Catalysed by N-acylglucosamine 2-epimerase: IJ21_26430.
* Chitin <=> Chitobiose. Chitin + H2O <=> Chitobiose + Chitin (R02334, EC 3.2.1.14). Catalysed by chitinase: IJ21_47230.
* Chitobiose <=> N-Acetyl-D-glucosamine. Chitobiose + H2O <=> 2 N-Acetyl-D-glucosamine (R00022, EC 3.2.1.52). Catalysed by beta-N-acetylhexosaminidase: IJ21_11600, IJ21_38740.
* Uroporphyrinogen I <=> Coproporphyrinogen I. Uroporphyrinogen I <=> Coproporphyrinogen I + 4 CO2 (R04972, EC 4.1.1.37). Catalysed by uroporphyrinogen decarboxylase: IJ21_36100.
* Heme <=> Heme O. Heme + H2O + trans,trans-Farnesyl diphosphate <=> Heme O + Diphosphate (R07411, EC 2.5.1.141). Catalysed by heme o synthase: IJ21_13150.
* Heme O <=> Heme A. Heme O + H2O + 2 Acceptor <=> Heme A + 2 Reduced acceptor (R07412, EC 1.17.99.9). Catalysed by heme a synthase: IJ21_13510.
* Hydroxyproline <=> L-1-Pyrroline-3-hydroxy-5-carboxylate. Hydroxyproline + NAD+ <=> L-1-Pyrroline-3-hydroxy-5-carboxylate + NADH + H+ (R03291, EC 1.5.1.2). Catalysed by pyrroline-5-carboxylate reductase: IJ21_24240.
* Hydroxyproline <=> L-1-Pyrroline-3-hydroxy-5-carboxylate. Hydroxyproline + NADP+ <=> L-1-Pyrroline-3-hydroxy-5-carboxylate + NADPH + H+ (R03293, EC 1.5.1.2). Catalysed by pyrroline-5-carboxylate reductase: IJ21_24240.
* alpha-D-Ribose 1-phosphate <=> D-Ribose 5-phosphate (R01057, EC 5.4.2.2, 5.4.2.7). Catalysed by phosphoglucomutase: IJ21_06310; phosphopentomutase: IJ21_08810; phosphomannomutase / phosphoglucomutase: IJ21_24820.
* UMP <=> UTP. UTP + H2O <=> UMP + Diphosphate (R00662, EC 3.6.1.-). Catalysed by nucleoside triphosphate pyrophosphatase: IJ21_15820.
* UMP <=> Uracil. UMP + Diphosphate <=> Uracil + 5-Phospho-alpha-D-ribose 1-diphosphate (R00966, EC 2.4.2.9). Catalysed by uracil phosphoribosyltransferase: IJ21_05950; pyrimidine operon attenuation protein / uracil phosphoribosyltransferase: IJ21_19750.
* Thiamin diphosphate <=> Thiamin triphosphate. Thiamin diphosphate + ADP <=> Thiamin triphosphate + AMP (R11319, EC 2.7.4.3). Catalysed by adenylate kinase: IJ21_07660.
* Inositol 1-phosphate <=> myo-Inositol. Inositol 1-phosphate + H2O <=> myo-Inositol + Orthophosphate (R01185, EC 3.1.3.25). Catalysed by myo-inositol-1(or 4)-monophosphatase: IJ21_46770.
* myo-Inositol <=> 2,4,6/3,5-Pentahydroxycyclohexanone. myo-Inositol + NAD+ <=> 2,4,6/3,5-Pentahydroxycyclohexanone + NADH + H+ (R01183, EC 1.1.1.18). Catalysed by myo-inositol 2-dehydrogenase / D-chiro-inositol 1-dehydrogenase: IJ21_22530, IJ21_27580.
* 2,4,6/3,5-Pentahydroxycyclohexanone <=> 3D-3,5/4-Trihydroxycyclohexane-1,2-dione. 2,4,6/3,5-Pentahydroxycyclohexanone <=> 3D-3,5/4-Trihydroxycyclohexane-1,2-dione + H2O (R02782, EC 4.2.1.44). Catalysed by inosose dehydratase: IJ21_00960, IJ21_22520, IJ21_32420, IJ21_33100, IJ21_33370.
* 3D-3,5/4-Trihydroxycyclohexane-1,2-dione <=> 5-Deoxy-D-glucuronate. 3D-3,5/4-Trihydroxycyclohexane-1,2-dione + H2O <=> 5-Deoxy-D-glucuronate (R08603, EC 3.7.1.22). Catalysed by 3D-(3,5/4)-trihydroxycyclohexane-1,2-dione acylhydrolase (decyclizing): IJ21_22510.
* 5-Deoxy-D-glucuronate <=> 2-Deoxy-5-keto-D-gluconic acid (R08503, EC 5.3.1.30). Catalysed by 5-deoxy-glucuronate isomerase: IJ21_22540.
* Links Menaquinol and Menaquinone. 2 Menaquinol + Oxygen + n H+ <=> 2 Menaquinone + 2 H2O + n H+ (R09492, EC 7.1.1.5). Catalysed by cytochrome aa3-600 menaquinol oxidase subunit I: IJ21_10410.
* Menaquinone <=> Menaquinol. Menaquinone + H+ + NADH <=> Menaquinol + NAD+ (R02964, EC 1.6.5.2). Catalysed by NAD(P)H dehydrogenase (quinone): IJ21_01220.
* 2-Polyprenyl-6-methoxy-1,4-benzoquinone <=> 2-Polyprenyl-3-methyl-6-methoxy-1,4-benzoquinone. 2-Polyprenyl-6-methoxy-1,4-benzoquinone + S-Adenosyl-L-methionine <=> 2-Polyprenyl-3-methyl-6-methoxy-1,4-benzoquinone + S-Adenosyl-L-homocysteine (R08774). Catalysed by demethylmenaquinone methyltransferase / 2-methoxy-6-polyprenyl-1,4-benzoquinol methylase: IJ21_23660.
* Links Ubiquinol and Ubiquinone. 2 Ubiquinol + Oxygen + 4 H+ <=> 2 Ubiquinone + 2 H2O + 4 H+ (R11325, EC 7.1.1.7). Catalysed by cytochrome bd ubiquinol oxidase subunit I: IJ21_33310, ubiquinol; cytochrome bd ubiquinol oxidase subunit II: ubiquinol, IJ21_33300.
* meso-2,6-Diaminoheptanedioate <=> UDP-N-acetylmuramoyl-L-alanyl-gamma-D-glutamyl-meso-2,6-diaminopimelate. ATP + UDP-N-acetylmuramoyl-L-alanyl-D-glutamate + meso-2,6-Diaminoheptanedioate <=> ADP + Orthophosphate + UDP-N-acetylmuramoyl-L-alanyl-gamma-D-glutamyl-meso-2,6-diaminopimelate (R02788, EC 6.3.2.13). Catalysed by UDP-N-acetylmuramoyl-L-alanyl-D-glutamate--2,6-diaminopimelate ligase: IJ21_19480, IJ21_29700.
* UDP-N-acetylmuramoyl-L-alanyl-gamma-D-glutamyl-meso-2,6-diaminopimelate <=> UDP-N-acetylmuramoyl-L-alanyl-D-glutamyl-6-carboxy-L-lysyl-D-alanyl-D-alanine. ATP + UDP-N-acetylmuramoyl-L-alanyl-gamma-D-glutamyl-meso-2,6-diaminopimelate + D-Alanyl-D-alanine <=> ADP + Orthophosphate + UDP-N-acetylmuramoyl-L-alanyl-D-glutamyl-6-carboxy-L-lysyl-D-alanyl-D-alanine (R04617, EC 6.3.2.10). Catalysed by UDP-N-acetylmuramoyl-tripeptide--D-alanyl-D-alanine ligase: IJ21_19490, IJ21_39370.
* UDP-N-acetylmuramoyl-L-alanyl-D-glutamyl-6-carboxy-L-lysyl-D-alanyl-D-alanine <=> Undecaprenyl-diphospho-N-acetylmuramoyl-L-alanyl-D-glutamyl-meso-2,6-diaminopimeloyl-D-alanyl-D-alanine. UDP-N-acetylmuramoyl-L-alanyl-D-glutamyl-6-carboxy-L-lysyl-D-alanyl-D-alanine + di-trans,poly-cis-Undecaprenyl phosphate <=> UMP + Undecaprenyl-diphospho-N-acetylmuramoyl-L-alanyl-D-glutamyl-meso-2,6-diaminopimeloyl-D-alanyl-D-alanine (R05630, EC 2.7.8.13). Catalysed by phospho-N-acetylmuramoyl-pentapeptide-transferase: IJ21_19500.
* Undecaprenyl-diphospho-N-acetylmuramoyl-L-alanyl-D-glutamyl-meso-2,6-diaminopimeloyl-D-alanyl-D-alanine <=> Undecaprenyl-diphospho-N-acetylmuramoyl-(N-acetylglucosamine)-L-alanyl-D-glutamyl-meso-2,6-diaminopimeloyl-D-alanyl-D-alanine. Undecaprenyl-diphospho-N-acetylmuramoyl-L-alanyl-D-glutamyl-meso-2,6-diaminopimeloyl-D-alanyl-D-alanine + UDP-N-acetyl-alpha-D-glucosamine <=> Undecaprenyl-diphospho-N-acetylmuramoyl-(N-acetylglucosamine)-L-alanyl-D-glutamyl-meso-2,6-diaminopimeloyl-D-alanyl-D-alanine + UDP (R05032, EC 2.4.1.227). Catalysed by UDP-N-acetylglucosamine--N-acetylmuramyl-(pentapeptide) pyrophosphoryl-undecaprenol N-acetylglucosamine transferase: IJ21_19530.
* Sucrose <=> D-Glucose + D-Fructose. Sucrose + H2O <=> D-Fructose + D-Glucose (R00801, EC 3.2.1.10, 3.2.1.26). Catalysed by oligo-1,6-glucosidase: IJ21_09820; beta-fructofuranosidase: IJ21_05900, IJ21_08510.
* Cellobiose <=> D-Glucose. Cellobiose + H2O <=> 2 D-Glucose (R00306, EC 3.2.1.21). Catalysed by beta-glucosidase: IJ21_31880, IJ21_33090.
* Cellodextrin <=> Cellobiose. Cellodextrin + (n-2) H2O <=> (n-2) D-Glucose + Cellobiose (R02887, EC 3.2.1.21). Catalysed by beta-glucosidase: IJ21_31880, IJ21_33090.
* beta-D-Glucoside <=> D-Glucose. beta-D-Glucoside + H2O <=> D-Glucose + ROH (R03527, EC 3.2.1.21). Catalysed by beta-glucosidase: IJ21_31880, IJ21_33090.
* D-Glucarate <=> 5-Dehydro-4-deoxy-D-glucarate. D-Glucarate <=> 5-Dehydro-4-deoxy-D-glucarate + H2O (R02752, EC 4.2.1.40). Catalysed by glucarate dehydratase: IJ21_01270.
* 2,5-Dioxopentanoate <=> 2-Oxoglutarate. 2,5-Dioxopentanoate + NAD+ + H2O <=> 2-Oxoglutarate + NADH + H+ (R11768, EC 1.2.1.-). Catalysed by alpha-ketoglutaric semialdehyde dehydrogenase: IJ21_27990.
* D-Glucarate <=> 2-Dehydro-3-deoxy-D-glucarate. D-Glucarate <=> 2-Dehydro-3-deoxy-D-glucarate + H2O (R08056, EC 4.2.1.40). Catalysed by glucarate dehydratase: IJ21_01270.
* L-Xylulose <=> L-Xylulose 1-phosphate. ATP + L-Xylulose <=> ADP + L-Xylulose 1-phosphate (R01902, EC 2.7.1.5). Catalysed by rhamnulokinase: IJ21_30490.
* L-Arabinose <=> L-Ribulose (R01761, EC 5.3.1.4). Catalysed by L-arabinose isomerase: IJ21_24590.
* O-Succinyl-L-homoserine <=> 2-Oxobutanoate. O-Succinyl-L-homoserine + H2O <=> 2-Oxobutanoate + Succinate + Ammonia (R00999, EC 2.5.1.48). Catalysed by cystathionine gamma-synthase: IJ21_13990.
* O-Succinyl-L-homoserine <=> L-Homocysteine. O-Succinyl-L-homoserine + Hydrogen sulfide <=> L-Homocysteine + Succinate (R01288, EC 2.5.1.48). Catalysed by cystathionine gamma-synthase: IJ21_13990.
* (Indol-3-yl)acetamide <=> Indole-3-acetate. (Indol-3-yl)acetamide + H2O <=> Indole-3-acetate + Ammonia (R03096, EC 3.5.1.4). Catalysed by amidase: IJ21_32270, IJ21_43070.
* 3-Indoleacetonitrile <=> Indole-3-acetate. 3-Indoleacetonitrile + 2 H2O <=> Indole-3-acetate + Ammonia (R03093, EC 3.5.5.1). Catalysed by nitrilase: IJ21_31630.
* Formylanthranilate <=> Anthranilate. Formylanthranilate + H2O <=> Formate + Anthranilate (R00988, EC 3.5.1.9). Catalysed by arylformamidase: IJ21_41890.
* 3-Hydroxyanthranilate <=> Cinnavalininate. 2 3-Hydroxyanthranilate + 4 Oxygen <=> Cinnavalininate + 2 Superoxide + 2 Hydrogen peroxide + 2 H+ (R02670, EC 1.11.1.6). Catalysed by catalase: IJ21_45190.
* Nicotinate D-ribonucleotide <=> Nicotinate. Nicotinate D-ribonucleotide + Diphosphate + ADP + Orthophosphate <=> Nicotinate + 5-Phospho-alpha-D-ribose 1-diphosphate + ATP + H2O + H+ (R01724, EC 6.3.4.21). Catalysed by nicotinate phosphoribosyltransferase: IJ21_30310.
* Nicotinate D-ribonucleoside <=> Nicotinate. Nicotinate D-ribonucleoside + Orthophosphate <=> Nicotinate + alpha-D-Ribose 1-phosphate + H+ (R02295, EC 2.4.2.1). Catalysed by purine-nucleoside phosphorylase: IJ21_29760; purine-nucleoside phosphorylase: IJ21_08820.
* NAD+ <=> NADP+. ATP + NAD+ <=> ADP + NADP+ (R00104, EC 2.7.1.23). Catalysed by NAD+ kinase: IJ21_41730.
* NAD+ <=> Nicotinamide. NAD+ + Histone N6-acetyl-L-lysine + H2O <=> Nicotinamide + Histone-L-lysine + O-Acetyl-ADP-ribose + H+ (R10633, EC 2.3.1.286). Catalysed by NAD-dependent protein deacetylase/lipoamidase: IJ21_44810.
* NAD+ <=> Nicotinamide. NAD+ + Protein N6-acetyl-L-lysine + H2O <=> Nicotinamide + Protein lysine + O-Acetyl-ADP-ribose + H+ (R10634, EC 2.3.1.286). Catalysed by NAD-dependent protein deacetylase/lipoamidase: IJ21_44810.
* dGDP <=> dGTP. dGTP + Pyruvate <=> dGDP + Phosphoenolpyruvate (R01858, EC 2.7.1.40). Catalysed by pyruvate kinase: IJ21_14950.
* dGDP <=> dGMP. ATP + dGMP <=> ADP + dGDP (R02090, EC 2.7.4.8). Catalysed by guanylate kinase: IJ21_20670, IJ21_46580.
* dCDP <=> dCMP. ATP + dCMP <=> ADP + dCDP (R01665, EC 2.7.4.25). Catalysed by CMP/dCMP kinase: IJ21_23470.
* Links Enzyme N6-(lipoyl)lysine + 4-Methyl-2-oxopentanoate and [Dihydrolipoyllysine-residue (2-methylpropanoyl)transferase] S-(3-methylbutanoyl)dihydrolipoyllysine. 4-Methyl-2-oxopentanoate + Enzyme N6-(lipoyl)lysine <=> [Dihydrolipoyllysine-residue (2-methylpropanoyl)transferase] S-(3-methylbutanoyl)dihydrolipoyllysine + CO2 (R01702, EC 1.2.4.4). Catalysed by 2-oxoisovalerate dehydrogenase E1 component subunit alpha: IJ21_29900; 2-oxoisovalerate dehydrogenase E1 component subunit beta: IJ21_29890.
* L-Alanine <=> Pyruvate. L-Alanine + NAD+ + H2O <=> Pyruvate + Ammonia + NADH + H+ (R00396, EC 1.4.1.1). Catalysed by alanine dehydrogenase: IJ21_29790, IJ21_33030.
* L-Alanine <=> D-Alanine (R00401, EC 5.1.1.1). Catalysed by alanine racemase: IJ21_33020, IJ21_39360, IJ21_42620.
* 2,3-Dihydroxytoluene <=> 2-Hydroxy-6-keto-2,4-heptadienoate. 2,3-Dihydroxytoluene + Oxygen <=> 2-Hydroxy-6-keto-2,4-heptadienoate (R04089, EC 1.13.11.2). Catalysed by catechol 2,3-dioxygenase: IJ21_29610.
* Formate <=> Oxalate. Oxalate <=> Formate + CO2 (R00522, EC 4.1.1.2). Catalysed by oxalate decarboxylase: IJ21_36920.
* N(omega)-Hydroxyarginine <=> Nitric oxide. 2 N(omega)-Hydroxyarginine + Reduced flavodoxin + 2 Oxygen <=> 2 L-Citrulline + 2 Nitric oxide + Oxidized flavodoxin + 2 H2O (R11713, EC 1.14.14.47). Catalysed by nitric-oxide synthase, bacterial: IJ21_22840.
* 4-Guanidinobutanamide <=> 4-Guanidinobutanoate. 4-Guanidinobutanamide + H2O <=> 4-Guanidinobutanoate + Ammonia (R03180, EC 3.5.1.4). Catalysed by amidase: IJ21_32270, IJ21_43070.
* L-Arginine <=> N(omega)-Hydroxyarginine. 2 L-Arginine + 2 Reduced flavodoxin + 2 Oxygen <=> 2 N(omega)-Hydroxyarginine + 2 Oxidized flavodoxin + 2 H2O (R11712, EC 1.14.14.47). Catalysed by nitric-oxide synthase, bacterial: IJ21_22840.
* L-Citrulline <=> L-Arginine. 2 L-Arginine + 3 Reduced flavodoxin + 4 Oxygen <=> 2 L-Citrulline + 2 Nitric oxide + 3 Oxidized flavodoxin + 4 H2O (R11711, EC 1.14.14.47). Catalysed by nitric-oxide synthase, bacterial: IJ21_22840.
* Indole <=> L-Tryptophan. L-Serine + Indole <=> L-Tryptophan + H2O (R00674, EC 4.2.1.20). Catalysed by tryptophan synthase alpha chain: IJ21_10380, IJ21_23820; tryptophan synthase beta chain: IJ21_23810.
* D-Glucono-1,5-lactone <=> beta-D-Glucose. beta-D-Glucose + NAD+ <=> D-Glucono-1,5-lactone + NADH + H+ (R01520, EC 1.1.1.47). Catalysed by glucose 1-dehydrogenase: IJ21_12140, IJ21_13280.
* D-Glucono-1,5-lactone <=> beta-D-Glucose. beta-D-Glucose + NADP+ <=> D-Glucono-1,5-lactone + NADPH + H+ (R01521, EC 1.1.1.47). Catalysed by glucose 1-dehydrogenase: IJ21_12140, IJ21_13280.
* D-Gluconic acid <=> 6-Phospho-D-gluconate. ATP + D-Gluconic acid <=> ADP + 6-Phospho-D-gluconate (R01737, EC 2.7.1.12). Catalysed by gluconokinase: IJ21_20210.
* 2-Dehydro-3-deoxy-D-gluconate <=> (4S)-4,6-Dihydroxy-2,5-dioxohexanoate. 2-Dehydro-3-deoxy-D-gluconate + NAD+ <=> (4S)-4,6-Dihydroxy-2,5-dioxohexanoate + NADH + H+ (R01542, EC 1.1.1.127). Catalysed by 2-dehydro-3-deoxy-D-gluconate 5-dehydrogenase: IJ21_12760.
* O-Phospho-L-serine <=> L-Cysteine. O-Phospho-L-serine + Hydrogen sulfide <=> L-Cysteine + Orthophosphate (R07274, EC 2.5.1.47). Catalysed by cysteine synthase: IJ21_02840, IJ21_39600.
* Thymine <=> Thymidine. Thymidine + Orthophosphate <=> Thymine + 2-Deoxy-D-ribose 1-phosphate (R01570, EC 2.4.2.2). Catalysed by pyrimidine-nucleoside phosphorylase: IJ21_08830; purine/pyrimidine-nucleoside phosphorylase: IJ21_41280.
* dTTP <=> dTMP. dTTP + H2O <=> dTMP + Diphosphate (R11323, EC 3.6.1.-). Catalysed by nucleoside triphosphate pyrophosphatase: IJ21_15820.
* Thymidine <=> dTMP. dTMP + H2O <=> Thymidine + Orthophosphate (R01569, EC 3.1.3.89). Catalysed by 5'-deoxynucleotidase: IJ21_38440.
* 3-Hydroxypimeloyl-CoA <=> 3-Oxopimeloyl-CoA. 3-Hydroxypimeloyl-CoA + NAD+ <=> 3-Oxopimeloyl-CoA + NADH + H+ (R05305, EC 1.1.1.35). Catalysed by 3-hydroxyacyl-CoA dehydrogenase: IJ21_47180.
* 3-Oxopimeloyl-CoA <=> Glutaryl-CoA. 3-Oxopimeloyl-CoA + CoA <=> Glutaryl-CoA + Acetyl-CoA (R05586, EC 2.3.1.16). Catalysed by acetyl-CoA acyltransferase: IJ21_47170.
* Biotin <=> Biotinyl-5'-AMP. ATP + Biotin <=> Diphosphate + Biotinyl-5'-AMP (R01074, EC 6.3.4.15). Catalysed by BirA family transcriptional regulator, biotin operon repressor / biotin---[acetyl-CoA-carboxylase] ligase: IJ21_24050.
* Biotinyl-5'-AMP <=> Holo-[carboxylase]. Biotinyl-5'-AMP + Apo-[carboxylase] <=> AMP + Holo-[carboxylase] (R05145, EC 6.3.4.15). Catalysed by BirA family transcriptional regulator, biotin operon repressor / biotin---[acetyl-CoA-carboxylase] ligase: IJ21_24050.
* Urea-1-carboxylate <=> CO2. Urea-1-carboxylate + H2O <=> 2 CO2 + 2 Ammonia (R00005, EC 3.5.1.54). Catalysed by allophanate hydrolase: IJ21_00120.
* HCO3- <=> CO2. HCO3- + H+ <=> CO2 + H2O (R10092, EC 4.2.1.1). Catalysed by carbonic anhydrase: IJ21_25080; carbonic anhydrase: IJ21_23890.
* Starch <=> Dextrin. Starch <=> Dextrin + Maltose (R02112, EC 3.2.1.1, 3.2.1.133). Catalysed by alpha-amylase: IJ21_31270; cyclomaltodextrinase / maltogenic alpha-amylase / neopullulanase: IJ21_26640, IJ21_31320.
* Cyclomaltodextrin <=> Maltodextrin. Cyclomaltodextrin + H2O <=> Maltodextrin (R03122, EC 3.2.1.54). Catalysed by cyclomaltodextrinase / maltogenic alpha-amylase / neopullulanase: IJ21_26640, IJ21_31320.
* Maltodextrin <=> Maltose. Maltodextrin + H2O <=> Maltose (R11262, EC 3.2.1.1, 3.2.1.133). Catalysed by alpha-amylase: IJ21_31270; cyclomaltodextrinase / maltogenic alpha-amylase / neopullulanase: IJ21_26640, IJ21_31320.
* S-Adenosyl-L-homocysteine <=> S-Inosyl-L-homocysteine. S-Adenosyl-L-homocysteine + H2O <=> S-Inosyl-L-homocysteine + Ammonia (R00193, EC 3.5.4.28). Catalysed by 5-methylthioadenosine/S-adenosylhomocysteine deaminase: IJ21_24120, IJ21_47090.
* 4a-Hydroxytetrahydrobiopterin <=> Dihydrobiopterin. 4a-Hydroxytetrahydrobiopterin <=> Dihydrobiopterin + H2O (R04734, EC 4.2.1.96). Catalysed by 4a-hydroxytetrahydrobiopterin dehydratase: IJ21_02480.
* Tetrahydrobiopterin <=> 7,8-Dihydrobiopterin. Tetrahydrobiopterin + NADP+ <=> 7,8-Dihydrobiopterin + NADPH + H+ (R11765, EC 1.5.1.3). Catalysed by dihydrofolate reductase: IJ21_25840.
* Naringenin 7-O-beta-D-glucoside <=> Naringin. Naringin + H2O <=> Naringenin 7-O-beta-D-glucoside + beta-L-Rhamnose (R13064, EC 3.2.1.40). Catalysed by alpha-L-rhamnosidase: IJ21_12380, IJ21_29210, IJ21_30800, IJ21_45890.
* Naringenin <=> Naringenin 7-O-beta-D-glucoside. Naringenin 7-O-beta-D-glucoside + H2O <=> Naringenin + beta-D-Glucose (R13081, EC 3.2.1.21). Catalysed by beta-glucosidase: IJ21_31880, IJ21_33090.
* Ectoine <=> 5-Hydroxyectoine. Ectoine + 2-Oxoglutarate + Oxygen <=> 5-Hydroxyectoine + Succinate + CO2 (R08050, EC 1.14.11.55). Catalysed by ectoine hydroxylase: IJ21_09520.
* (S)-4-Hydroxymandelonitrile <=> Dhurrin. Dhurrin + H2O <=> (S)-4-Hydroxymandelonitrile + beta-D-Glucose (R10035, EC 3.2.1.21). Catalysed by beta-glucosidase: IJ21_31880, IJ21_33090.
* Reduced FMN <=> FMN. Reduced FMN + NADP+ <=> FMN + NADPH + H+ (R05706, EC 1.5.1.38). Catalysed by FMN reductase: IJ21_38890, IJ21_46950; FMN reductase (NADPH): IJ21_16770, IJ21_37350.
* Reduced FMN <=> Prenylated FMNH2. Dimethylallyl phosphate + Reduced FMN <=> Prenylated FMNH2 + Orthophosphate (R11225, EC 2.5.1.129). Catalysed by flavin prenyltransferase: IJ21_23680.
* L-Ribulose 5-phosphate <=> L-Ribulose. ATP + L-Ribulose <=> ADP + L-Ribulose 5-phosphate (R02439, EC 2.7.1.16). Catalysed by L-ribulokinase: IJ21_12070, IJ21_46960.
* Methylamine <=> N-Methyl-L-glutamate. Methylamine + L-Glutamate <=> Ammonia + N-Methyl-L-glutamate (R01586, EC 2.1.1.21). Catalysed by methylamine---glutamate N-methyltransferase subunit C: IJ21_17170.
* Molybdoenzyme molybdenum cofactor <=> Guanylyl molybdenum cofactor. Molybdoenzyme molybdenum cofactor + GTP <=> Guanylyl molybdenum cofactor + Diphosphate (R11581, EC 2.7.7.77). Catalysed by molybdenum cofactor guanylyltransferase: IJ21_27320.
* 5-Oxoproline <=> L-Glutamate. ATP + 5-Oxoproline + 2 H2O <=> ADP + Orthophosphate + L-Glutamate (R00251, EC 3.5.2.9). Catalysed by 5-oxoprolinase (ATP-hydrolysing) subunit A: IJ21_39840; 5-oxoprolinase (ATP-hydrolysing) subunit B: IJ21_39860.
* Propanoate <=> Propanoyl-CoA. ATP + Propanoate + CoA <=> AMP + Diphosphate + Propanoyl-CoA (R00925, EC 6.2.1.1). Catalysed by acetyl-CoA synthetase: IJ21_20370.
* Propanoate <=> Propanoyl phosphate. ATP + Propanoate <=> ADP + Propanoyl phosphate (R01353, EC 2.7.2.1). Catalysed by acetate kinase: IJ21_24170.
* D-Tagatose 6-phosphate <=> D-Tagatose 1,6-bisphosphate. D-Tagatose 6-phosphate + ATP <=> D-Tagatose 1,6-bisphosphate + ADP (R03236, EC 2.7.1.11, 2.7.1.144). Catalysed by 6-phosphofructokinase 1: IJ21_35890; tagatose 6-phosphate kinase: IJ21_10560.
* D-Tagatose 1,6-bisphosphate <=> D-Glyceraldehyde 3-phosphate. D-Tagatose 1,6-bisphosphate <=> Glycerone phosphate + D-Glyceraldehyde 3-phosphate (R01069, EC 4.1.2.40). Catalysed by tagatose 1,6-diphosphate aldolase GatY/KbaY: IJ21_05510, IJ21_10570, IJ21_16900.
* D-Tagatose 6-phosphate <=> D-Tagatose 1,6-bisphosphate. CTP + D-Tagatose 6-phosphate <=> CDP + D-Tagatose 1,6-bisphosphate (R03237, EC 2.7.1.11). Catalysed by 6-phosphofructokinase 1: IJ21_35890.
* D-Tagatose 6-phosphate <=> D-Tagatose 1,6-bisphosphate. UTP + D-Tagatose 6-phosphate <=> UDP + D-Tagatose 1,6-bisphosphate (R03238, EC 2.7.1.11). Catalysed by 6-phosphofructokinase 1: IJ21_35890.
* D-Tagatose 6-phosphate <=> D-Tagatose 1,6-bisphosphate. ITP + D-Tagatose 6-phosphate <=> IDP + D-Tagatose 1,6-bisphosphate (R03239, EC 2.7.1.11). Catalysed by 6-phosphofructokinase 1: IJ21_35890.
* myo-Inositol 4-phosphate <=> myo-Inositol. myo-Inositol 4-phosphate + H2O <=> myo-Inositol + Orthophosphate (R01186, EC 3.1.3.25). Catalysed by myo-inositol-1(or 4)-monophosphatase: IJ21_46770.
* Glycerone <=> Glycerone phosphate. Phosphoenolpyruvate + Glycerone <=> Pyruvate + Glycerone phosphate (R01012, EC 2.7.1.121). Catalysed by phosphoenolpyruvate---glycerone phosphotransferase subunit DhaK: IJ21_00820, IJ21_26310; phosphoenolpyruvate---glycerone phosphotransferase subunit DhaL: IJ21_00810, IJ21_26320.
* Agmatine <=> N-Carbamoylputrescine. Agmatine + H2O <=> N-Carbamoylputrescine + Ammonia (R01416, EC 3.5.3.12). Catalysed by agmatine deiminase: IJ21_04440.
* N-Carbamoylputrescine <=> Putrescine. N-Carbamoylputrescine + H2O <=> Putrescine + CO2 + Ammonia (R01152, EC 3.5.1.53). Catalysed by N-carbamoylputrescine amidase: IJ21_04450.
* 5-Hydroxy-N-formylkynurenine <=> 5-Hydroxykynurenine. 5-Hydroxy-N-formylkynurenine + H2O <=> 5-Hydroxykynurenine + Formate (R04911, EC 3.5.1.9). Catalysed by arylformamidase: IJ21_41890.
* 3,4-Dihydroxymandelaldehyde <=> 3,4-Dihydroxyphenylethyleneglycol. 3,4-Dihydroxyphenylethyleneglycol + NAD+ <=> 3,4-Dihydroxymandelaldehyde + NADH + H+ (R04880, EC 1.1.1.1). Catalysed by acetaldehyde dehydrogenase / alcohol dehydrogenase: IJ21_27270.
* Creatinine <=> Creatine. Creatinine + H2O <=> Creatine (R01884, EC 3.5.2.10). Catalysed by creatinine amidohydrolase: IJ21_43060, IJ21_48410.
* Creatinine <=> N-Methylhydantoin. Creatinine + H2O <=> N-Methylhydantoin + Ammonia (R02922, EC 3.5.4.21). Catalysed by cytosine/creatinine deaminase: IJ21_43050.
* L-Glutamate 5-semialdehyde <=> L-Glutamate. L-Glutamate 5-semialdehyde + NAD+ + H2O <=> L-Glutamate + NADH + H+ (R00245, EC 1.2.1.88). Catalysed by 1-pyrroline-5-carboxylate dehydrogenase: IJ21_26840.
* 3'-Phosphoadenylyl sulfate <=> Adenylyl sulfate. 3'-Phosphoadenylyl sulfate + H2O <=> Adenylyl sulfate + Orthophosphate (R00508, EC 3.1.3.7). Catalysed by bifunctional oligoribonuclease and PAP phosphatase NrnA: IJ21_21980.
* Parapyruvate <=> Pyruvate. Parapyruvate <=> 2 Pyruvate (R00008, EC 4.1.3.17). Catalysed by 4-hydroxy-4-methyl-2-oxoglutarate aldolase: IJ21_28040.
* D-Tagatose <=> D-Tagatose 6-phosphate. ATP + D-Tagatose <=> ADP + D-Tagatose 6-phosphate (R02927, EC 2.7.1.101). Catalysed by tagatose kinase: IJ21_05500.
* D-Galactose <=> D-Tagatose (R13545, EC 5.3.1.4). Catalysed by L-arabinose isomerase: IJ21_24590.
* Arabinan <=> L-Arabinose. Arabinan + H2O <=> Arabinan + L-Arabinose (R01762, EC 3.2.1.55). Catalysed by alpha-L-arabinofuranosidase: IJ21_31870, IJ21_47760.
* Lactose <=> alpha-D-Glucose + D-Galactose. Lactose + H2O <=> alpha-D-Glucose + D-Galactose (R01678, EC 3.2.1.23). Catalysed by beta-galactosidase: IJ21_09750, IJ21_10940.
* alpha-D-Galactosyl-(1->3)-1D-myo-inositol <=> Raffinose. alpha-D-Galactosyl-(1->3)-1D-myo-inositol + Sucrose <=> myo-Inositol + Raffinose (R02411, EC 2.4.1.82). Catalysed by raffinose synthase: IJ21_16950.
* Raffinose <=> Sucrose. Raffinose + H2O <=> D-Galactose + Sucrose (R01103, EC 3.2.1.22). Catalysed by alpha-galactosidase: IJ21_36240; alpha-galactosidase: IJ21_06940, IJ21_10740, IJ21_10790, IJ21_44870.
* Raffinose <=> Melibiose. Raffinose + H2O <=> Melibiose + D-Fructose (R02410, EC 3.2.1.26). Catalysed by beta-fructofuranosidase: IJ21_05900, IJ21_08510.
* Melibiose <=> D-Glucose. Melibiose + H2O <=> D-Galactose + D-Glucose (R01101, EC 3.2.1.22). Catalysed by alpha-galactosidase: IJ21_36240; alpha-galactosidase: IJ21_06940, IJ21_10740, IJ21_10790, IJ21_44870.
* Stachyose <=> D-Gal alpha 1->6D-Gal alpha 1->6D-Glucose. Stachyose + H2O <=> D-Gal alpha 1->6D-Gal alpha 1->6D-Glucose + D-Fructose (R03635, EC 3.2.1.26). Catalysed by beta-fructofuranosidase: IJ21_05900, IJ21_08510.
* D-Gal alpha 1->6D-Gal alpha 1->6D-Glucose <=> D-Galactose. D-Gal alpha 1->6D-Gal alpha 1->6D-Glucose + H2O <=> D-Galactose + Melibiose (R05549, EC 3.2.1.22). Catalysed by alpha-galactosidase: IJ21_36240; alpha-galactosidase: IJ21_06940, IJ21_10740, IJ21_10790, IJ21_44870.
